One subsystem of 1378168.0 (lanl/friendlyNets), a genome-scale metabolic model of Firmicutes bacterium ASF500: 3 reactions and 4 genes.
The model file names no subsystems; reactions are grouped by the subsystem or pathway that their identifiers have in BiGG, VMH, KEGG or MetaCyc, so a group may be only a fragment of its pathway.

- L-Alanine <=> D-Alanine in the cytosol. alanine racemase (EC 5.1.1.1), encoded by USF27282.1 or USF26008.1.
- D-Alanine + 2-Oxoglutarate <=> D-Glutamate + Pyruvate in the cytosol. D-Alanine:2-oxoglutarate aminotransferase (EC 2.6.1.21), encoded by USF25672.1.
- ATP + 2 D-Alanine => ADP + Phosphate + H+ + Ala-Ala in the cytosol. D-AlanineD-Alanine ligase (ADP-forming) (EC 6.3.2.4), encoded by USF25534.1.

Subsystem: D-Alanine metabolism